A KEGG organism pathway
Organism: Salinispira pacifica (Prokaryotes > Bacteria > Spirochaetota > Salinispira)
Genes are placed on KEGG's reference pathway by orthology. The organism may not use every step.

[Reaction sequence 1]
1) Cob(II)yrinate a,c diamide => Adenosyl cobyrinate a,c diamide. 2 ATP + 2 Cob(II)yrinate a,c diamide + [Reduced NADPH---hemoprotein reductase] <=> 2 Triphosphate + 2 Adenosyl cobyrinate a,c diamide + [Oxidized NADPH---hemoprotein reductase] (R12184, EC 2.5.1.17). Catalysed by cob(I)alamin adenosyltransferase: L21SP2_2065, L21SP2_2116.
2) Adenosyl cobyrinate a,c diamide => Adenosyl cobyrinate hexaamide. Adenosyl cobyrinate a,c diamide + 4 L-Glutamine + 4 ATP + 4 H2O <=> Adenosyl cobyrinate hexaamide + 4 L-Glutamate + 4 Orthophosphate + 4 ADP (R05225, EC 6.3.5.10). Catalysed by adenosylcobyric acid synthase: L21SP2_2059.
3) Adenosyl cobyrinate hexaamide => Adenosyl cobinamide. ATP + Adenosyl cobyrinate hexaamide + (R)-1-Aminopropan-2-ol <=> ADP + Orthophosphate + Adenosyl cobinamide (R07302, EC 6.3.1.10). Catalysed by adenosylcobinamide-phosphate synthase: L21SP2_2058.
4) Adenosyl cobinamide => Adenosyl cobinamide phosphate. Adenosyl cobinamide + ATP <=> Adenosyl cobinamide phosphate + ADP (R05221, EC 2.7.1.156). Catalysed by adenosylcobinamide kinase / adenosylcobinamide-phosphate guanylyltransferase: L21SP2_2056. Alternatively: Adenosyl cobinamide + GTP <=> Adenosyl cobinamide phosphate + GDP (R06558, EC 2.7.1.156). Catalysed by adenosylcobinamide kinase / adenosylcobinamide-phosphate guanylyltransferase: L21SP2_2056.
  Alternative to steps 3-4: Adenosyl cobyrinate hexaamide => Adenosyl cobinamide phosphate. Adenosyl cobyrinate hexaamide + D-1-Aminopropan-2-ol O-phosphate + ATP <=> Adenosyl cobinamide phosphate + ADP + Orthophosphate (R06529, EC 6.3.1.10). Catalysed by adenosylcobinamide-phosphate synthase: L21SP2_2058.
5) Adenosyl cobinamide phosphate => Adenosine-GDP-cobinamide. Adenosyl cobinamide phosphate + GTP <=> Adenosine-GDP-cobinamide + Diphosphate (R05222, EC 2.7.7.62). Catalysed by adenosylcobinamide kinase / adenosylcobinamide-phosphate guanylyltransferase: L21SP2_2056.
6) New starting compound: Dimethylbenzimidazole => N1-(5-Phospho-alpha-D-ribosyl)-5,6-dimethylbenzimidazole. Nicotinate D-ribonucleotide + Dimethylbenzimidazole <=> Nicotinate + N1-(5-Phospho-alpha-D-ribosyl)-5,6-dimethylbenzimidazole + H+ (R04148, EC 2.4.2.21). Catalysed by nicotinate-nucleotide--dimethylbenzimidazole phosphoribosyltransferase: L21SP2_2055.
7) N1-(5-Phospho-alpha-D-ribosyl)-5,6-dimethylbenzimidazole => alpha-Ribazole. N1-(5-Phospho-alpha-D-ribosyl)-5,6-dimethylbenzimidazole + H2O <=> alpha-Ribazole + Orthophosphate (R04594, EC 3.1.3.73). Catalysed by alpha-ribazole phosphatase: L21SP2_2053.
8) Adenosine-GDP-cobinamide + alpha-Ribazole => Cobamide coenzyme. Cobamide coenzyme + GMP <=> Adenosine-GDP-cobinamide + alpha-Ribazole (R05223, EC 2.7.8.26). Catalysed by adenosylcobinamide-GDP ribazoletransferase: L21SP2_2054.

[Reaction sequence 2]
1) UMP <=> UDP. ATP + UMP <=> ADP + UDP (R00158, EC 2.7.4.22). Catalysed by uridylate kinase: L21SP2_0169.
2) UDP <=> UTP. ATP + UDP <=> ADP + UTP (R00156, EC 2.7.4.6). Catalysed by nucleoside-diphosphate kinase: L21SP2_0302.
3) UTP => CTP. ATP + UTP + Ammonia <=> ADP + Orthophosphate + CTP (R00571, EC 6.3.4.2). Catalysed by CTP synthase: L21SP2_3301. Alternatively: ATP + UTP + L-Glutamine + H2O <=> ADP + Orthophosphate + CTP + L-Glutamate (R00573, EC 6.3.4.2). Catalysed by CTP synthase: L21SP2_3301.
4) CTP <=> CDP. ATP + CDP <=> ADP + CTP (R00570, EC 2.7.4.6). Catalysed by nucleoside-diphosphate kinase: L21SP2_0302.

[Reaction sequence 3]
1) L-Aspartate => Iminoaspartate. L-Aspartate + Oxygen <=> Iminoaspartate + Hydrogen peroxide (R00481, EC 1.4.3.16). Catalysed by L-aspartate oxidase: L21SP2_1446.
2) Iminoaspartate => Quinolinate. Quinolinate + 2 H2O + Orthophosphate <=> Iminoaspartate + Glycerone phosphate (R04292, EC 2.5.1.72). Catalysed by quinolinate synthase: L21SP2_2613.
3) Quinolinate => Nicotinate D-ribonucleotide. Nicotinate D-ribonucleotide + Diphosphate + CO2 <=> Quinolinate + 5-Phospho-alpha-D-ribose 1-diphosphate (R03348, EC 2.4.2.19). Catalysed by nicotinate-nucleotide pyrophosphorylase (carboxylating): L21SP2_1445.
4) Nicotinate D-ribonucleotide => Deamino-NAD+. ATP + Nicotinate D-ribonucleotide <=> Diphosphate + Deamino-NAD+ (R03005, EC 2.7.7.18). Catalysed by nicotinate-nucleotide adenylyltransferase: L21SP2_1441.
5) Deamino-NAD+ => NAD+. ATP + Deamino-NAD+ + L-Glutamine + H2O <=> AMP + Diphosphate + NAD+ + L-Glutamate (R00257, EC 6.3.5.1). Catalysed by NAD+ synthase (glutamine-hydrolysing): L21SP2_0032.

[Reaction sequence 4]
1) Pantothenate => D-4'-Phosphopantothenate. ATP + Pantothenate <=> ADP + D-4'-Phosphopantothenate (R03018, EC 2.7.1.33). Catalysed by type III pantothenate kinase: L21SP2_2241.
2) D-4'-Phosphopantothenate => (R)-4'-Phosphopantothenoyl-L-cysteine. CTP + D-4'-Phosphopantothenate + L-Cysteine <=> CMP + Diphosphate + (R)-4'-Phosphopantothenoyl-L-cysteine (R04231, EC 6.3.2.5). Catalysed by phosphopantothenoylcysteine decarboxylase / phosphopantothenate---cysteine ligase: L21SP2_0946.
3) (R)-4'-Phosphopantothenoyl-L-cysteine => Pantetheine 4'-phosphate. (R)-4'-Phosphopantothenoyl-L-cysteine <=> Pantetheine 4'-phosphate + CO2 (R03269, EC 4.1.1.36). Catalysed by phosphopantothenoylcysteine decarboxylase / phosphopantothenate---cysteine ligase: L21SP2_0946.
4) Pantetheine 4'-phosphate => Dephospho-CoA. ATP + Pantetheine 4'-phosphate <=> Diphosphate + Dephospho-CoA (R03035, EC 2.7.7.3). Catalysed by pantetheine-phosphate adenylyltransferase: L21SP2_1751.
5) Dephospho-CoA => CoA. ATP + Dephospho-CoA <=> ADP + CoA (R00130, EC 2.7.1.24). Catalysed by dephospho-CoA kinase: L21SP2_0291.

[Reaction sequence 5]
1) IMP => N6-(1,2-Dicarboxyethyl)-AMP. GTP + IMP + L-Aspartate <=> GDP + Orthophosphate + N6-(1,2-Dicarboxyethyl)-AMP (R01135, EC 6.3.4.4). Catalysed by adenylosuccinate synthase: L21SP2_1843.
2) N6-(1,2-Dicarboxyethyl)-AMP => AMP. N6-(1,2-Dicarboxyethyl)-AMP <=> Fumarate + AMP (R01083, EC 4.3.2.2). Catalysed by adenylosuccinate lyase: L21SP2_1846.
3) AMP => ADP. ATP + AMP <=> 2 ADP (R00127, EC 2.7.4.3). Catalysed by adenylate kinase: L21SP2_1137.
4) ADP => ATP. ATP + NDP <=> ADP + Nucleoside triphosphate (R00331, EC 2.7.4.6). Catalysed by nucleoside-diphosphate kinase: L21SP2_0302.

[Reaction sequence 6]
1) Tetrahydrofolate => 5,10-Methylenetetrahydrofolate. 5,10-Methylenetetrahydrofolate + Glycine + H2O <=> Tetrahydrofolate + L-Serine (R00945, EC 2.1.2.1). Catalysed by glycine hydroxymethyltransferase: L21SP2_0784.
2) 5,10-Methylenetetrahydrofolate <=> 5,10-Methenyltetrahydrofolate. 5,10-Methylenetetrahydrofolate + NADP+ <=> 5,10-Methenyltetrahydrofolate + NADPH (R01220, EC 1.5.1.5). Catalysed by methylenetetrahydrofolate dehydrogenase (NADP+) / methenyltetrahydrofolate cyclohydrolase: L21SP2_1854.
3) 5,10-Methenyltetrahydrofolate <=> 10-Formyltetrahydrofolate. 5,10-Methenyltetrahydrofolate + H2O <=> 10-Formyltetrahydrofolate + H+ (R01655, EC 3.5.4.9). Catalysed by methylenetetrahydrofolate dehydrogenase (NADP+) / methenyltetrahydrofolate cyclohydrolase: L21SP2_1854.
4) 10-Formyltetrahydrofolate => Tetrahydrofolate. Tetrahydrofolate + Formate + ATP <=> ADP + Orthophosphate + 10-Formyltetrahydrofolate (R00943, EC 6.3.4.3). Catalysed by formate--tetrahydrofolate ligase: L21SP2_2774.

[Reaction sequence 7 (genes listed for only part of it)]
1) GTP => 2,5-Diamino-6-(5-phospho-D-ribosylamino)pyrimidin-4(3H)-one. GTP + 4 H2O <=> Formate + 2,5-Diamino-6-(5-phospho-D-ribosylamino)pyrimidin-4(3H)-one + 2 Orthophosphate (R00425, EC 3.5.4.25). Catalysed by GTP cyclohydrolase II: L21SP2_0510, L21SP2_3439; 3,4-dihydroxy 2-butanone 4-phosphate synthase / GTP cyclohydrolase II: L21SP2_0509.
2) 2,5-Diamino-6-(5-phospho-D-ribosylamino)pyrimidin-4(3H)-one => 5-Amino-6-(5'-phosphoribosylamino)uracil. 2,5-Diamino-6-(5-phospho-D-ribosylamino)pyrimidin-4(3H)-one + H2O <=> 5-Amino-6-(5'-phosphoribosylamino)uracil + Ammonia (R03459, EC 3.5.4.26). Catalysed by diaminohydroxyphosphoribosylaminopyrimidine deaminase / 5-amino-6-(5-phosphoribosylamino)uracil reductase: L21SP2_0507.
3) 5-Amino-6-(5'-phosphoribosylamino)uracil => 5-Amino-6-(5'-phospho-D-ribitylamino)uracil. 5-Amino-6-(5'-phospho-D-ribitylamino)uracil + NADP+ <=> 5-Amino-6-(5'-phosphoribosylamino)uracil + NADPH + H+ (R03458, EC 1.1.1.193). Catalysed by diaminohydroxyphosphoribosylaminopyrimidine deaminase / 5-amino-6-(5-phosphoribosylamino)uracil reductase: L21SP2_0507.
4) 5-Amino-6-(5'-phospho-D-ribitylamino)uracil => 5-Amino-6-(1-D-ribitylamino)uracil. Reaction R07280. No gene is listed for this step.
5) New starting compound: D-Ribulose 5-phosphate => L-3,4-Dihydroxybutan-2-one 4-phosphate. D-Ribulose 5-phosphate <=> L-3,4-Dihydroxybutan-2-one 4-phosphate + Formate (R07281, EC 4.1.99.12). Catalysed by 3,4-dihydroxy 2-butanone 4-phosphate synthase / GTP cyclohydrolase II: L21SP2_0509.
6) 5-Amino-6-(1-D-ribitylamino)uracil + L-3,4-Dihydroxybutan-2-one 4-phosphate => 6,7-Dimethyl-8-(D-ribityl)lumazine. 5-Amino-6-(1-D-ribitylamino)uracil + L-3,4-Dihydroxybutan-2-one 4-phosphate <=> 6,7-Dimethyl-8-(D-ribityl)lumazine + 2 H2O + Orthophosphate (R04457, EC 2.5.1.78). Catalysed by 6,7-dimethyl-8-ribityllumazine synthase: L21SP2_0511.
7) 6,7-Dimethyl-8-(D-ribityl)lumazine => Riboflavin. 2 6,7-Dimethyl-8-(D-ribityl)lumazine <=> Riboflavin + 5-Amino-6-(1-D-ribitylamino)uracil (R00066, EC 2.5.1.9). Catalysed by riboflavin synthase: L21SP2_0508.
8) Riboflavin => FMN. Reaction R00549. No gene is listed for this step.
9) FMN => FAD. Reaction R00161. No gene is listed for this step.

[Reaction sequence 8 (genes listed for only part of it)]
1) Malonyl-[acyl-carrier protein] => Malonyl-[acp] methyl ester. Reaction R09543. No gene is listed for this step.
2) Malonyl-[acp] methyl ester => 3-Ketoglutaryl-[acp] methyl ester. Malonyl-[acp] methyl ester + Malonyl-[acyl-carrier protein] <=> 3-Ketoglutaryl-[acp] methyl ester + CO2 + Acyl-carrier protein (R10115, EC 2.3.1.179, 2.3.1.41). Catalysed by 3-oxoacyl-[acyl-carrier-protein] synthase I: L21SP2_0414; 3-oxoacyl-[acyl-carrier-protein] synthase II: L21SP2_0155, L21SP2_0425, L21SP2_2898.
3) 3-Ketoglutaryl-[acp] methyl ester => 3-Hydroxyglutaryl-[acp] methyl ester. 3-Ketoglutaryl-[acp] methyl ester + NADPH + H+ <=> 3-Hydroxyglutaryl-[acp] methyl ester + NADP+ (R10116, EC 1.1.1.100). Catalysed by 3-oxoacyl-[acyl-carrier protein] reductase: L21SP2_0154, L21SP2_0415, L21SP2_1974.
4) 3-Hydroxyglutaryl-[acp] methyl ester => Enoylglutaryl-[acp] methyl ester. 3-Hydroxyglutaryl-[acp] methyl ester <=> Enoylglutaryl-[acp] methyl ester + H2O (R10117, EC 4.2.1.59). Catalysed by 3-hydroxyacyl-[acyl-carrier-protein] dehydratase: L21SP2_0422, L21SP2_1110.
5) Enoylglutaryl-[acp] methyl ester => Glutaryl-[acp] methyl ester. Reaction R10118. No gene is listed for this step.
6) Glutaryl-[acp] methyl ester => 3-Ketopimeloyl-[acp] methyl ester. Glutaryl-[acp] methyl ester + Malonyl-[acyl-carrier protein] <=> 3-Ketopimeloyl-[acp] methyl ester + CO2 + Acyl-carrier protein (R10119, EC 2.3.1.179, 2.3.1.41). Catalysed by 3-oxoacyl-[acyl-carrier-protein] synthase I: L21SP2_0414; 3-oxoacyl-[acyl-carrier-protein] synthase II: L21SP2_0155, L21SP2_0425, L21SP2_2898.
7) 3-Ketopimeloyl-[acp] methyl ester => 3-Hydroxypimeloyl-[acp] methyl ester. 3-Ketopimeloyl-[acp] methyl ester + NADPH + H+ <=> 3-Hydroxypimeloyl-[acp] methyl ester + NADP+ (R10120, EC 1.1.1.100). Catalysed by 3-oxoacyl-[acyl-carrier protein] reductase: L21SP2_0154, L21SP2_0415, L21SP2_1974.
8) 3-Hydroxypimeloyl-[acp] methyl ester => Enoylpimeloyl-[acp] methyl ester. 3-Hydroxypimeloyl-[acp] methyl ester <=> Enoylpimeloyl-[acp] methyl ester + H2O (R10121, EC 4.2.1.59). Catalysed by 3-hydroxyacyl-[acyl-carrier-protein] dehydratase: L21SP2_0422, L21SP2_1110.
9) Enoylpimeloyl-[acp] methyl ester => Pimeloyl-[acyl-carrier protein] methyl ester. Reaction R10122. No gene is listed for this step.
10) Pimeloyl-[acyl-carrier protein] methyl ester => Pimeloyl-[acyl-carrier protein]. Reaction R09725. No gene is listed for this step.

[Reaction sequence 9 (genes listed for only part of it)]
1) Octanoyl-[acp] => [Lipoyl-carrier protein E2]-N6-octanoyl-L-lysine. Reaction R12427. No gene is listed for this step.
2) [Lipoyl-carrier protein E2]-N6-octanoyl-L-lysine => Enzyme N6-(dihydrolipoyl)lysine. [Lipoyl-carrier protein E2]-N6-octanoyl-L-lysine + [Fe-S] cluster scaffold protein carrying a [4Fe-4S]2+ cluster + 2 S-Adenosyl-L-methionine + 2 Reduced [2Fe-2S] ferredoxin + 8 H+ <=> Enzyme N6-(dihydrolipoyl)lysine + [Fe-S] cluster scaffold protein + 2 Hydrogen sulfide + 4 Fe2+ + 2 L-Methionine + 2 5'-Deoxyadenosine + 2 Oxidized [2Fe-2S] ferredoxin (R12423, EC 2.8.1.8). Catalysed by lipoyl synthase: L21SP2_2614.
3) From the substrate of step 1: Octanoyl-[acp] => [Glycine cleavage system H]-N6-octanoyl-L-lysine. Reaction R12428. No gene is listed for this step.
4) [Glycine cleavage system H]-N6-octanoyl-L-lysine => Dihydrolipoylprotein. [Glycine cleavage system H]-N6-octanoyl-L-lysine + [Fe-S] cluster scaffold protein carrying a [4Fe-4S]2+ cluster + 2 S-Adenosyl-L-methionine + 2 Reduced [2Fe-2S] ferredoxin + 8 H+ <=> Dihydrolipoylprotein + [Fe-S] cluster scaffold protein + 2 Hydrogen sulfide + 4 Fe2+ + 2 L-Methionine + 2 5'-Deoxyadenosine + 2 Oxidized [2Fe-2S] ferredoxin (R12424, EC 2.8.1.8). Catalysed by lipoyl synthase: L21SP2_2614.

[Further reactions]
  Cobyrinate => Cob(II)yrinate a,c diamide. Cobyrinate + 2 L-Glutamine + 2 ATP + 2 H2O <=> Cob(II)yrinate a,c diamide + 2 L-Glutamate + 2 ADP + 2 Orthophosphate (R05815, EC 6.3.5.11). Catalysed by cobyrinic acid a,c-diamide synthase: L21SP2_2057.
  1,4-Dihydroxy-2-naphthoyl-CoA => 1,4-Dihydroxy-2-naphthoate. 1,4-Dihydroxy-2-naphthoyl-CoA + H2O <=> 1,4-Dihydroxy-2-naphthoate + CoA (R07262, EC 3.1.2.28). Catalysed by 1,4-dihydroxy-2-naphthoyl-CoA hydrolase: L21SP2_1502.
  Hydrogenobyrinate => Hydrogenobyrinate a,c diamide. Hydrogenobyrinate + 2 L-Glutamine + 2 ATP + 2 H2O <=> Hydrogenobyrinate a,c diamide + 2 Orthophosphate + 2 L-Glutamate + 2 ADP (R05224, EC 6.3.5.9). Catalysed by cobyrinic acid a,c-diamide synthase: L21SP2_2057.
  L-Glutamate => L-Glutamyl-tRNA(Glu). tRNA(Glu) + L-Glutamate + ATP <=> L-Glutamyl-tRNA(Glu) + Diphosphate + AMP (R05578, EC 6.1.1.17). Catalysed by glutamyl-tRNA synthetase: L21SP2_1397.
  Protoporphyrinogen IX => Protoporphyrin. Protoporphyrinogen IX + 3 Quinone <=> Protoporphyrin + 3 Hydroquinone (R09489, EC 1.3.5.3). Catalysed by menaquinone-dependent protoporphyrinogen oxidase: L21SP2_2884.
  L-Tyrosine => Iminoglycine. L-Tyrosine + S-Adenosyl-L-methionine + Reduced acceptor <=> Iminoglycine + 4-Cresol + 5'-Deoxyadenosine + L-Methionine + Acceptor (R10246, EC 4.1.99.19). Catalysed by 2-iminoacetate synthase: L21SP2_1964.
  1,4-Dihydroxy-2-naphthoate + all-trans-Polyprenyl diphosphate => Demethylmenaquinol. all-trans-Polyprenyl diphosphate + 1,4-Dihydroxy-2-naphthoate <=> Demethylmenaquinol + Diphosphate + CO2 (R10757, EC 2.5.1.74). Catalysed by 1,4-dihydroxy-2-naphthoate polyprenyltransferase: L21SP2_3060.
  D-Fructose 6-phosphate => D-Mannose 6-phosphate. D-Mannose 6-phosphate <=> D-Fructose 6-phosphate (R00772, EC 5.3.1.8). Catalysed by mannose-6-phosphate isomerase: L21SP2_2442.
  6-(Hydroxymethyl)-7,8-dihydropterin => Dihydropteroate. 6-(Hydroxymethyl)-7,8-dihydropterin + 4-Aminobenzoate <=> Dihydropteroate + H2O (R03066, EC 2.5.1.15). Catalysed by dihydropteroate synthase: L21SP2_2417.
  6-Hydroxymethyl-7,8-dihydropterin diphosphate => Dihydropteroate. 6-Hydroxymethyl-7,8-dihydropterin diphosphate + 4-Aminobenzoate <=> Diphosphate + Dihydropteroate (R03067, EC 2.5.1.15). Catalysed by dihydropteroate synthase: L21SP2_2417.
  Dihydropteroate => Dihydrofolate. ATP + Dihydropteroate + L-Glutamate <=> ADP + Orthophosphate + Dihydrofolate (R02237, EC 6.3.2.12, 6.3.2.17). Catalysed by dihydrofolate synthase / folylpolyglutamate synthase: L21SP2_1613.
  UDP-glucose => UDP-glucuronate. UDP-glucose + H2O + 2 NAD+ <=> UDP-glucuronate + 2 NADH + 2 H+ (R00286, EC 1.1.1.22). Catalysed by UDPglucose 6-dehydrogenase: L21SP2_3135, L21SP2_3153.
  2-Oxo-3-hydroxy-4-phosphobutanoate <=> O-Phospho-4-hydroxy-L-threonine. O-Phospho-4-hydroxy-L-threonine + 2-Oxoglutarate <=> 2-Oxo-3-hydroxy-4-phosphobutanoate + L-Glutamate (R05085, EC 2.6.1.52). Catalysed by phosphoserine aminotransferase: L21SP2_0228.
  Thiamine => Thiamin diphosphate. ATP + Thiamine <=> AMP + Thiamin diphosphate (R00619, EC 2.7.6.2). Catalysed by thiamine pyrophosphokinase: L21SP2_1757.
  L-Glutamine => Carbamoyl phosphate. 2 ATP + L-Glutamine + HCO3- + H2O <=> 2 ADP + Orthophosphate + L-Glutamate + Carbamoyl phosphate (R00575, EC 6.3.5.5). Catalysed by carbamoyl-phosphate synthase small subunit: L21SP2_1423.
  Carbamoyl phosphate => N-Carbamoyl-L-aspartate. Carbamoyl phosphate + L-Aspartate <=> Orthophosphate + N-Carbamoyl-L-aspartate (R01397, EC 2.1.3.2). Catalysed by aspartate carbamoyltransferase: L21SP2_1406.
  N-Carbamoyl-L-aspartate => (S)-Dihydroorotate. (S)-Dihydroorotate + H2O <=> N-Carbamoyl-L-aspartate (R01993, EC 3.5.2.3). Catalysed by dihydroorotase: L21SP2_0078.
  (S)-Dihydroorotate => Orotate. (S)-Dihydroorotate + Fumarate <=> Orotate + Succinate (R01867, EC 1.3.98.1). Catalysed by dihydroorotate dehydrogenase (fumarate): L21SP2_1672, L21SP2_2986.
  (S)-Dihydroorotate => Orotate. (S)-Dihydroorotate + NAD+ <=> Orotate + H+ + NADH (R01869, EC 1.3.1.14). Catalysed by dihydroorotate dehydrogenase electron transfer subunit: L21SP2_2262; dihydroorotate dehydrogenase (NAD+) catalytic subunit: L21SP2_2263.
  Orotate + 5-Phospho-alpha-D-ribose 1-diphosphate => Orotidine 5'-phosphate. Orotidine 5'-phosphate + Diphosphate <=> Orotate + 5-Phospho-alpha-D-ribose 1-diphosphate (R01870, EC 2.4.2.10). Catalysed by uridine monophosphate synthetase: L21SP2_2920.
  Orotidine 5'-phosphate => UMP. Orotidine 5'-phosphate <=> UMP + CO2 (R00965, EC 4.1.1.23). Catalysed by uridine monophosphate synthetase: L21SP2_2920.
  Dethiobiotin => Biotin. Dethiobiotin + Sulfur donor + 2 S-Adenosyl-L-methionine + 2 e- + 2 H+ <=> Biotin + 2 L-Methionine + 2 5'-Deoxyadenosine (R01078, EC 2.8.1.6). Catalysed by biotin synthase: L21SP2_1965.
  L-Valine <=> 3-Methyl-2-oxobutanoic acid. L-Valine + 2-Oxoglutarate <=> 3-Methyl-2-oxobutanoic acid + L-Glutamate (R01214, EC 2.6.1.42). Catalysed by branched-chain amino acid aminotransferase: L21SP2_0188.
  3-Aminopropanal => beta-Alanine. 3-Aminopropanal + NAD+ + H2O <=> beta-Alanine + NADH + H+ (R00904, EC 1.2.1.3). Catalysed by aldehyde dehydrogenase (NAD+): L21SP2_3032.
  D-Ribose 5-phosphate + D-Glyceraldehyde 3-phosphate + L-Glutamine => Pyridoxal phosphate. D-Ribose 5-phosphate + D-Glyceraldehyde 3-phosphate + L-Glutamine <=> Pyridoxal phosphate + L-Glutamate + 3 H2O + Orthophosphate (R10089, EC 4.3.3.6). Catalysed by pyridoxal 5'-phosphate synthase pdxS subunit: L21SP2_1896; pyridoxal 5'-phosphate synthase pdxT subunit: L21SP2_1898.
  Chorismate => 4-Amino-4-deoxychorismate. Chorismate + L-Glutamine <=> 4-Amino-4-deoxychorismate + L-Glutamate (R01716, EC 2.6.1.85). Catalysed by para-aminobenzoate synthetase component I: L21SP2_0812.
  4-Amino-4-deoxychorismate => 4-Aminobenzoate. 4-Amino-4-deoxychorismate <=> 4-Aminobenzoate + Pyruvate (R05553, EC 4.1.3.38). Catalysed by 4-amino-4-deoxychorismate lyase: L21SP2_0811.
  Phylloquinone => Phylloquinol. Phylloquinone + NADH + H+ <=> Phylloquinol + NAD+ (R03816, EC 1.6.5.2). Catalysed by NAD(P)H dehydrogenase (quinone): L21SP2_0859; NAD(P)H dehydrogenase (quinone): L21SP2_0471.
  GTP => 7,8-Dihydroneopterin 3'-triphosphate. GTP + H2O <=> 7,8-Dihydroneopterin 3'-triphosphate + Formate (R00424, EC 3.5.4.16). Catalysed by GTP cyclohydrolase IB: L21SP2_1853.
  7,8-Dihydroneopterin 3'-triphosphate => 6-Pyruvoyltetrahydropterin. 7,8-Dihydroneopterin 3'-triphosphate <=> 6-Pyruvoyltetrahydropterin + Triphosphate (R04286, EC 4.2.3.12). Catalysed by 6-pyruvoyltetrahydropterin/6-carboxytetrahydropterin synthase: L21SP2_3437.
  Menaquinone => Menaquinol. Menaquinone + H+ + NADH <=> Menaquinol + NAD+ (R02964, EC 1.6.5.2). Catalysed by NAD(P)H dehydrogenase (quinone): L21SP2_0859; NAD(P)H dehydrogenase (quinone): L21SP2_0471.
  NAD+ => NADP+. ATP + NAD+ <=> ADP + NADP+ (R00104, EC 2.7.1.23). Catalysed by NAD+ kinase: L21SP2_1146.
  6-Hydroxymethyl-7,8-dihydropterin diphosphate => N-[(7,8-Dihydropterin-6-yl)methyl]-4-(beta-D-ribofuranosyl)aniline 5'-phosphate. 6-Hydroxymethyl-7,8-dihydropterin diphosphate + 4-(beta-D-Ribofuranosyl)aniline 5'-phosphate <=> N-[(7,8-Dihydropterin-6-yl)methyl]-4-(beta-D-ribofuranosyl)aniline 5'-phosphate + Diphosphate (R10339, EC 2.5.1.105). Catalysed by 7,8-dihydropterin-6-yl-methyl-4-(beta-D-ribofuranosyl)aminobenzene 5'-phosphate synthase: L21SP2_2019.
  Tetrahydrofolate <=> THF-L-glutamate. ATP + Tetrahydrofolate + L-Glutamate <=> ADP + Orthophosphate + THF-L-glutamate (R00942, EC 6.3.2.17). Catalysed by dihydrofolate synthase / folylpolyglutamate synthase: L21SP2_1613.
  Enzyme N6-(dihydrolipoyl)lysine <=> Enzyme N6-(lipoyl)lysine. Enzyme N6-(dihydrolipoyl)lysine + NAD+ <=> Enzyme N6-(lipoyl)lysine + NADH + H+ (R07618, EC 1.8.1.4). Catalysed by dihydrolipoyl dehydrogenase: L21SP2_2176, L21SP2_2871.
  L-Methionine => S-Adenosyl-L-methionine. Orthophosphate + Diphosphate + S-Adenosyl-L-methionine <=> ATP + L-Methionine + H2O (R00177, EC 2.5.1.6). Catalysed by S-adenosylmethionine synthetase: L21SP2_3198.
  Nicotinamide => Nicotinate. Nicotinamide + H2O <=> Nicotinate + Ammonia (R01268, EC 3.5.1.19). Catalysed by nicotinamidase/pyrazinamidase: L21SP2_1987.
  Nicotinate => Nicotinate D-ribonucleotide. Nicotinate D-ribonucleotide + Diphosphate + ADP + Orthophosphate <=> Nicotinate + 5-Phospho-alpha-D-ribose 1-diphosphate + ATP + H2O + H+ (R01724, EC 6.3.4.21). Catalysed by nicotinate phosphoribosyltransferase: L21SP2_1988.
  Cob(I)alamin => Cobamide coenzyme. ATP + Cob(I)alamin <=> Triphosphate + Cobamide coenzyme (R01492, EC 2.5.1.17). Catalysed by cob(I)alamin adenosyltransferase: L21SP2_2065, L21SP2_2116.
  Octanoic acid => [Lipoyl-carrier protein E2]-N6-octanoyl-L-lysine. ATP + Octanoic acid + Lipoyl-carrier protein E2 <=> [Lipoyl-carrier protein E2]-N6-octanoyl-L-lysine + AMP + Diphosphate (R12429, EC 6.3.1.20). Catalysed by lipoate---protein ligase: L21SP2_2181.
  THF-polyglutamate <=> THF-polyglutamate. ATP + THF-polyglutamate(n) + L-Glutamate <=> ADP + Orthophosphate + THF-polyglutamate(n+1) (R04241, EC 6.3.2.17). Catalysed by dihydrofolate synthase / folylpolyglutamate synthase: L21SP2_1613.

[Other genes on the map]
  L21SP2_1791: 2-amino-4-hydroxy-6-hydroxymethyldihydropteridine pyrophosphokinase [K00950; EC 2.7.6.3]

Name of this pathway: Biosynthesis of cofactors - Salinispira pacifica
KEGG pathway slr01240
Class: Pathway map

[Modules complete in this genome]
  Adenine ribonucleotide biosynthesis, IMP => ADP,ATP (M00049)
  Pyrimidine ribonucleotide biosynthesis, UMP => UDP/UTP,CDP/CTP (M00052)
  C1-unit interconversion, prokaryotes (M00140)
  NAD biosynthesis, aspartate => quinolinate => NAD (M00115)
  Coenzyme A biosynthesis, pantothenate => CoA (M00120)
  Cobalamin biosynthesis, cobyrinate a,c-diamide => cobalamin (M00122)
  Pyridoxal phosphate biosynthesis, R5P + glyceraldehyde-3P + glutamine => pyridoxal-P (M00916)
